Cardiolipin Biosynthesis CL(14:0/15:1(11Z)/15:1(9Z)/26:1(11Z)) (PW008818)

Organism: Saccharomyces cerevisiae S288C
Source: YMDB

Reactions of these enzymes among the pathway's metabolites
1. PA(14:0/15:1(11Z)) + Hydrogen Ion + Cytidine triphosphate => Pyrophosphate + CDP-DG(14:0/15:1(11Z)); enzyme: Phosphatidate cytidylyltransferase (CDS1), Phosphatidate cytidylyltransferase, mitochondrial (TAM41)
2. CDP-DG(14:0/15:1(11Z)) + Glycerol 3-phosphate => PGP(16:0/16:0) + Hydrogen Ion + Cytidine monophosphate; enzyme: CDP-diacylglycerol--glycerol-3-phosphate 3-phosphatidyltransferase (PGS1)
3. PGP(16:0/16:0) + water => phosphate + PG(16:0/16:0); enzyme: Phosphatidylglycerophosphatase GEP4, mitochondrial (GEP4)
4. PG(16:0/16:0) + CDP-DG(15:1(9Z)/26:1(11Z)) => Cytidine monophosphate + Hydrogen Ion + CL(14:0/15:1(11Z)/15:1(9Z)/26:1(11Z)); enzyme: Cardiolipin synthase (CRD1)
5. CL(14:0/15:1(11Z)/15:1(9Z)/26:1(11Z)) => 1-MLCL(0:0/16:0/16:0/16:0); enzyme: Cld1p (N1P9W4)
6. 2-MLCL(16:0/16:0/16:0/0:0) => CL(14:0/15:1(11Z)/15:1(9Z)/26:1(11Z)); enzyme: Taz1p (N1NWI7)

Proteins
Probable 1-acyl-sn-glycerol-3-phosphate acyltransferase (SLC1, YDL052C, P33333); Glycerol-3-phosphate O-acyltransferase 1 (GPT1, YBL011W, P32784); Glycerol-3-phosphate O-acyltransferase 2 (GPT2, YKR067W, P36148); Lysophospholipid acyltransferase (ALE1, YOR175C, Q08548); CDP-diacylglycerol--glycerol-3-phosphate 3-phosphatidyltransferase (PGS1, YCL004W, P25578); Phosphatidate cytidylyltransferase (CDS1, YBR029C, P38221); Cardiolipin synthase (CRD1, YDL142C, Q07560); Lipase 5 (TGL5, YOR081C, Q12043); Lipase 4 (TGL4, YKR089C, P36165); Phosphatidylglycerophosphatase GEP4, mitochondrial (GEP4, YHR100C, P38812); Taz1p (N1NWI7); Cld1p (N1P9W4); Mitochondrial distribution and morphology protein 35 (MDM35, YKL053C-A, O60200); Mitochondrial distribution and morphology protein 10 (MDM10, YAL010C, P18409); Maintenance of mitochondrial morphology protein 1 (MMM1, YLL006W, P41800); Mitochondrial distribution and morphology protein 34 (MDM34, YGL219C, P53083); Phosphatidate cytidylyltransferase, mitochondrial (TAM41, YGR046W, P53230); Protein UPS1, mitochondrial (UPS1, YLR193C, Q05776); Lysophosphatidic acid:oleoyl-CoA acyltransferase 1 (LOA1, YPR139C, Q06508); Mitochondrial distribution and morphology protein 12 (MDM12, YOL009C, Q92328)

Metabolites
Coenzyme A; Glycerol 3-phosphate; Pyrophosphate; LPA(16:0/0:0); Cytidine triphosphate; Palmityl-CoA; Dihydroxyacetone phosphate; Cytidine monophosphate; NADPH; NADP; hexadec-2-enoyl-CoA; palmitoyl-CoA; hydron; water; phosphate; PA(16:0/16:1(9Z)); CL(14:0/15:1(11Z)/15:1(9Z)/26:1(11Z)); 1-MLCL(0:0/16:0/16:0/16:0); 2-MLCL(16:0/16:0/16:0/0:0); CDP-DG(14:0/15:1(11Z)); CDP-DG(15:1(9Z)/26:1(11Z)); PA(14:0/15:1(11Z)); PGP(16:0/16:0); PG(16:0/16:0); Glycerone phosphate